Path2Models BMID000000140920: Glyoxylate and dicarboxylate metabolism
Organism: Rahnella aquatilis (strain ATCC 33071 / DSM 4594 / JCM 1683 / NBRC 105701 / NCIMB 13365 / CIP 78.65)
28 reactions and 33 genes.
The model assigns no subsystems; reactions are grouped by the KEGG pathway of their KEGG reaction, so a group may be only a fragment of its pathway. Arrows are two-way because the pipeline did not curate directions.

1. isocitrate hydro-lyase (cis-aconitate-forming) (MNXR30609_i), EC 4.2.1.3
   H2O + cis-aconitate(3-) <-> isocitrate(3-)  (intracellular)
   Genes: Rahaq2_2074 or Rahaq2_3786

2. isocitrate glyoxylate-lyase (succinate-forming) (MNXR31733_i), EC 4.1.3.1
   isocitrate(3-) <-> succinate(2-) + glyoxylate  (intracellular)
   Genes: Rahaq2_4218

3. acetyl-CoA:glyoxylate C-acetyltransferase (thioester-hydrolysing, carboxymethyl-forming) (MNXR3388_i), EC 2.3.3.9, 4.1.3.2
   H2O + acetyl-CoA(4-) + glyoxylate <-> H(+) + CoA + (S)-malate  (intracellular)
   Genes: Rahaq2_4219

4. (S)-malate:NAD+ oxidoreductase (MNXR3464_i), EC 1.1.1.299, 1.1.1.37, 1.1.1.38
   H(+) + NADH(2-) + oxaloacetate <-> NAD(+) + (S)-malate  (intracellular)
   Genes: Rahaq2_0492

5. D-Glycerate:NAD+ 2-oxidoreductase (MNXR2769_i), EC 1.1.1.26, 1.1.1.29, 1.1.1.79, 1.1.1.81
   H(+) + NADH(2-) + 3-hydroxypyruvate <-> D-glycerate + NAD(+)  (intracellular)
   Genes: Rahaq2_1772

6. ATP:(R)-glycerate 3-phosphotransferase (MNXR2756_i), EC 2.7.1.31
   H(+) + 3-phospho-D-glycerate + ADP <-> D-glycerate + ATP  (intracellular)
   Genes: Rahaq2_0676

7. D-Glycerate:NADP+ 2-oxidoreductase (MNXR3016_i), EC 1.1.1.79, 1.1.1.81, 1.1.1.92
   H(+) + 3-hydroxypyruvate + NADPH <-> D-glycerate + NADP(+)  (intracellular)
   Genes: Rahaq2_1772

8. (R)-Glycerate:NAD+ oxidoreductase (MNXR5147_i), EC 1.1.1.-, 1.1.1.60
   H(+) + NADH(2-) + 2-hydroxy-3-oxopropanoate <-> D-glycerate + NAD(+)  (intracellular)
   Genes: Rahaq2_0313 or Rahaq2_0675

9. (R)-Glycerate:NADP+ oxidoreductase (MNXR6034_i), EC 1.1.1.60
   H(+) + 2-hydroxy-3-oxopropanoate + NADPH <-> D-glycerate + NADP(+)  (intracellular)
   Genes: Rahaq2_0313 or Rahaq2_0675

10. glycolate:NADP+ oxidoreductase (MNXR2760_i), EC 1.1.1.26, 1.1.1.79
   H(+) + NADPH + glyoxylate <-> glycolate + NADP(+)  (intracellular)
   Genes: Rahaq2_1772

11. glycolaldehyde:NAD+ oxidoreductase (MNXR2565_i), EC 1.2.1.21
   H2O + glycolaldehyde + NAD(+) <-> 2 H(+) + NADH(2-) + glycolate  (intracellular)
   Genes: Rahaq2_4743

12. 2-Phosphoglycolate phosphohydrolase (MNXR4193_i), EC 3.1.3.18
   H2O + 2-phosphonatoglycolate(3-) <-> glycolate + phosphate  (intracellular)
   Genes: Rahaq2_0292

13. Glycolate:oxygen 2-oxidoreductase (MNXR2764_i), EC 1.1.3.-, 1.1.3.15
   hydrogen peroxide + glyoxylate <-> glycolate + dioxygen  (intracellular)
   Genes: Rahaq2_1772

14. Glycolate:NAD+ oxidoreductase (MNXR2759_i), EC 1.1.1.26, 1.1.1.29, 1.1.1.79
   H(+) + NADH(2-) + glyoxylate <-> glycolate + NAD(+)  (intracellular)
   Genes: Rahaq2_1772

15. glycolate:acceptor 2-oxidoreductase (MNXR56637_i), EC 1.1.99.14
   AH2 + glyoxylate <-> glycolate + an oxidized electron acceptor  (intracellular)
   Genes: Rahaq2_1772

16. Formate:NAD+ oxidoreductase (MNXR2200_i), EC 1.2.1.2
   formate + NAD(+) <-> NADH(2-) + CO(2)  (intracellular)
   Genes: Rahaq2_0050 or Rahaq2_0051 or Rahaq2_0052 or Rahaq2_1226 or Rahaq2_5071

17. glyoxylate carboxy-lyase (dimerizing; tartronate-semialdehyde-forming) (MNXR2736_i), EC 4.1.1.47
   H(+) + 2 glyoxylate <-> CO(2) + 2-hydroxy-3-oxopropanoate  (intracellular)
   Genes: Rahaq2_0311

18. hydroxypyruvate aldose-ketose-isomerase (MNXR3014_i), EC 5.3.1.22
   3-hydroxypyruvate <-> 2-hydroxy-3-oxopropanoate  (intracellular)
   Genes: Rahaq2_0312

19. glycine synthase (MNXR2758_i), EC 1.4.4.2, 1.8.1.4, 2.1.2.10
   glycine + (6S)-5,6,7,8-tetrahydrofolate + NAD(+) <-> NADH(2-) + CO(2) + NH4(+) + (6R)-5,10-methylenetetrahydrofolate  (intracellular)
   Genes: Rahaq2_3576 or Rahaq2_3577

20. 5,10-Methylenetetrahydrofolate:glycine hydroxymethyltransferase (MNXR2619_i), EC 2.1.2.1
   (6R)-5,10-methylenetetrahydrofolate + H2O + glycine <-> L-serine + (6S)-5,6,7,8-tetrahydrofolate  (intracellular)
   Genes: Rahaq2_1097 or Rahaq2_3577

21. L-Serine:glyoxylate aminotransferase (MNXR5465_i), EC 2.6.1.45
   L-serine + glyoxylate <-> glycine + 3-hydroxypyruvate  (intracellular)
   Genes: Rahaq2_1097

22. 10-Formyltetrahydrofolate amidohydrolase (MNXR2317_i), EC 3.5.1.10
   H2O + 10-formyltetrahydrofolate(2-) <-> H(+) + formate + (6S)-5,6,7,8-tetrahydrofolate  (intracellular)
   Genes: Rahaq2_2025

23. L-Glutamate:ammonia ligase (ADP-forming) (MNXR32767_i), EC 6.3.1.2
   H(+) + L-glutamine zwitterion + ADP + phosphate <-> NH4(+) + ATP + L-glutamate  (intracellular)
   Genes: Rahaq2_4503 or Rahaq2_3634

24. hydrogen-peroxide:hydrogen-peroxide oxidoreductase (MNXR1045_i), EC 1.11.1.21, 1.11.1.6
   2 H2O + dioxygen <-> 2 hydrogen peroxide  (intracellular)
   Genes: Rahaq2_1355 or Rahaq2_4283

25. D-Ribulose 1,5-bisphosphate oxygenase (MNXR13127_i), EC 4.1.1.-, 4.1.1.39
   2 H(+) + 3-phospho-D-glycerate + 2-phosphonatoglycolate(3-) <-> D-ribulose 1,5-bisphosphate(4-) + dioxygen  (intracellular)
   Genes: Rahaq2_1249 or Rahaq2_4284

26. 4-hydroxy-2-oxoglutarate glyoxylate-lyase (pyruvate-forming) (MNXR1487_i), EC 4.1.1.3, 4.1.2.14, 4.1.3.16
   pyruvate + glyoxylate <-> 4-hydroxy-2-oxoglutarate(2-)  (intracellular)
   Genes: Rahaq2_2144

27. citrate hydro-lyase (cis-aconitate-forming) (MNXR443_i), EC 4.2.1.3, 4.2.1.4
   H2O + cis-aconitate(3-) <-> citrate  (intracellular)
   Genes: Rahaq2_2074 or Rahaq2_3786

28. acetyl-CoA:oxaloacetate C-acetyltransferase (thioester-hydrolysing) (MNXR1298_i), EC 2.3.3.1, 2.3.3.3, 4.1.3.7
   H2O + acetyl-CoA(4-) + oxaloacetate <-> H(+) + CoA + citrate  (intracellular)
   Genes: Rahaq2_3185 or Rahaq2_1661 or Rahaq2_1662 or Rahaq2_1663

Genes: Rahaq2_2074, Rahaq2_3786, Rahaq2_3185, Rahaq2_1661, Rahaq2_1662, Rahaq2_1663, Rahaq2_0492, Rahaq2_4503, Rahaq2_3634, Rahaq2_0676, Rahaq2_1097, Rahaq2_3577, Rahaq2_1772, Rahaq2_4219, Rahaq2_0312, Rahaq2_2144, Rahaq2_4218, Rahaq2_2025, Rahaq2_0050, Rahaq2_0051, Rahaq2_0052, Rahaq2_1226, Rahaq2_5071, Rahaq2_4743, Rahaq2_0313, Rahaq2_0675, Rahaq2_0311, Rahaq2_0292, Rahaq2_3576, Rahaq2_1355, Rahaq2_4283, Rahaq2_1249, Rahaq2_4284